2-Oxocarboxylic acid metabolism - Micromonospora sp. SH-82
KEGG pathway micn01210
Organism: Micromonospora sp. SH-82 (Prokaryotes > Bacteria > Actinomycetota > Micromonospora)
Genes are placed on KEGG's reference pathway by orthology. The organism may not use every step.
Only part of this genome's gene assignments is listed here.
Class: Pathway map

[Valine/isoleucine biosynthesis, pyruvate => valine / 2-oxobutanoate => isoleucine (module M00019, complete in this genome)]
(1) Pyruvate => (S)-2-Acetolactate. (S)-2-Acetolactate + CO2 <=> 2 Pyruvate (R00226, EC 2.2.1.6). Catalysed by acetolactate synthase I/III small subunit: ilvN (WHN02_10425).
(2) (S)-2-Acetolactate <=> 3-Hydroxy-3-methyl-2-oxobutanoic acid (R05071, EC 1.1.1.86). Catalysed by ketol-acid reductoisomerase: ilvC (WHN02_10430).
(3) 3-Hydroxy-3-methyl-2-oxobutanoic acid => (R)-2,3-Dihydroxy-3-methylbutanoate. (R)-2,3-Dihydroxy-3-methylbutanoate + NADP+ <=> 3-Hydroxy-3-methyl-2-oxobutanoic acid + NADPH + H+ (R04440, EC 1.1.1.86). Catalysed by ketol-acid reductoisomerase: ilvC.
  Alternative to steps 2-3: (S)-2-Acetolactate => (R)-2,3-Dihydroxy-3-methylbutanoate. (R)-2,3-Dihydroxy-3-methylbutanoate + NADP+ <=> (S)-2-Acetolactate + NADPH + H+ (R04439, EC 1.1.1.86). Catalysed by ketol-acid reductoisomerase: ilvC.
(4) (R)-2,3-Dihydroxy-3-methylbutanoate => 3-Methyl-2-oxobutanoic acid. (R)-2,3-Dihydroxy-3-methylbutanoate <=> 3-Methyl-2-oxobutanoic acid + H2O (R04441, EC 4.2.1.9). Catalysed by dihydroxy-acid dehydratase: ilvD (WHN02_10410).
(5) 3-Methyl-2-oxobutanoic acid <=> L-Valine. Reaction R01214.
(6) New starting compound: 2-Oxobutanoate => (S)-2-Aceto-2-hydroxybutanoate. Pyruvate + 2-Oxobutanoate <=> (S)-2-Aceto-2-hydroxybutanoate + CO2 (R08648, EC 2.2.1.6). Catalysed by acetolactate synthase I/III small subunit: ilvN.
(7) (S)-2-Aceto-2-hydroxybutanoate <=> (R)-3-Hydroxy-3-methyl-2-oxopentanoate (R05069, EC 1.1.1.86). Catalysed by ketol-acid reductoisomerase: ilvC.
(8) (R)-3-Hydroxy-3-methyl-2-oxopentanoate => (R)-2,3-Dihydroxy-3-methylpentanoate. (R)-2,3-Dihydroxy-3-methylpentanoate + NADP+ <=> (R)-3-Hydroxy-3-methyl-2-oxopentanoate + NADPH + H+ (R05068, EC 1.1.1.86). Catalysed by ketol-acid reductoisomerase: ilvC.
(9) (R)-2,3-Dihydroxy-3-methylpentanoate => (S)-3-Methyl-2-oxopentanoic acid. (R)-2,3-Dihydroxy-3-methylpentanoate <=> (S)-3-Methyl-2-oxopentanoic acid + H2O (R05070, EC 4.2.1.9). Catalysed by dihydroxy-acid dehydratase: ilvD.
(10) (S)-3-Methyl-2-oxopentanoic acid <=> L-Isoleucine. Reaction R02199.

[Ornithine biosynthesis, glutamate => ornithine (module M00028, complete in this genome)]
(1) L-Glutamate => N-Acetyl-L-glutamate. Acetyl-CoA + L-Glutamate <=> CoA + N-Acetyl-L-glutamate (R00259, EC 2.3.1.1). Catalysed by N-acetylglutamate synthase: WHN02_00865.
(2) N-Acetyl-L-glutamate => N-Acetyl-L-glutamate 5-phosphate. ATP + N-Acetyl-L-glutamate <=> ADP + N-Acetyl-L-glutamate 5-phosphate (R02649, EC 2.7.2.8). Catalysed by acetylglutamate kinase: argB (WHN02_14190).
(3) N-Acetyl-L-glutamate 5-phosphate => N-Acetyl-L-glutamate 5-semialdehyde. N-Acetyl-L-glutamate 5-semialdehyde + Orthophosphate + NADP+ <=> N-Acetyl-L-glutamate 5-phosphate + NADPH + H+ (R03443, EC 1.2.1.38). Catalysed by N-acetyl-gamma-glutamyl-phosphate reductase: argC (WHN02_14180).
(4) N-Acetyl-L-glutamate 5-semialdehyde => N-Acetylornithine. Reaction R02283.
(5) N-Acetylornithine => L-Ornithine. Reaction R00669 or R02282.

[Leucine biosynthesis, 2-oxoisovalerate => 2-oxoisocaproate (module M00432, complete in this genome)]
(1) 3-Methyl-2-oxobutanoic acid + Acetyl-CoA => alpha-Isopropylmalate. alpha-Isopropylmalate + CoA <=> Acetyl-CoA + 3-Methyl-2-oxobutanoic acid + H2O (R01213, EC 2.3.3.13). Catalysed by 2-isopropylmalate synthase: leuA (WHN02_03495), cimA (WHN02_10475).
(2) alpha-Isopropylmalate => (2R,3S)-3-Isopropylmalate. alpha-Isopropylmalate <=> 2-Isopropylmaleate + H2O (R03968, EC 4.2.1.33). Catalysed by 3-isopropylmalate/(R)-2-methylmalate dehydratase large subunit: leuC (WHN02_10555); 3-isopropylmalate/(R)-2-methylmalate dehydratase small subunit: leuD (WHN02_10560). Then: (2R,3S)-3-Isopropylmalate <=> 2-Isopropylmaleate + H2O (R04001, EC 4.2.1.33). Catalysed by 3-isopropylmalate/(R)-2-methylmalate dehydratase large subunit: leuC; 3-isopropylmalate/(R)-2-methylmalate dehydratase small subunit: leuD.
(3) (2R,3S)-3-Isopropylmalate => 4-Methyl-2-oxopentanoate. Reaction R04426 then R01652.

[Further reactions]
  (R)-2-Methylmalate => 2-Methylmaleate. (R)-2-Methylmalate <=> 2-Methylmaleate + H2O (R03896, EC 4.2.1.35). Catalysed by 3-isopropylmalate/(R)-2-methylmalate dehydratase large subunit: leuC; 3-isopropylmalate/(R)-2-methylmalate dehydratase small subunit: leuD.
  2-Methylmaleate => D-erythro-3-Methylmalate. 2-Methylmaleate + H2O <=> D-erythro-3-Methylmalate (R03898, EC 4.2.1.35). Catalysed by 3-isopropylmalate/(R)-2-methylmalate dehydratase large subunit: leuC; 3-isopropylmalate/(R)-2-methylmalate dehydratase small subunit: leuD.
  2-Oxoglutarate => Succinyl-CoA. 2 Reduced ferredoxin + Succinyl-CoA + CO2 + 2 H+ <=> 2 Oxidized ferredoxin + 2-Oxoglutarate + CoA (R01197, EC 1.2.7.11, 1.2.7.3). Catalysed by 2-oxoglutarate/2-oxoacid ferredoxin oxidoreductase subunit beta: WHN02_07905.
  2-Oxoglutarate => Succinyl-CoA. 2-Oxoglutarate + CoA + NAD+ <=> Succinyl-CoA + CO2 + NADH + H+ (R08549, EC 1.2.1.105). Catalysed by dihydrolipoyl dehydrogenase: lpdA (WHN02_24875).
  2-Oxoadipate => Glutaryl-CoA. 2-Oxoadipate + CoA + NAD+ <=> Glutaryl-CoA + CO2 + NADH + H+ (R01933, EC 1.2.1.-). Catalysed by dihydrolipoyl dehydrogenase: lpdA.
  Pyruvate => Acetyl-CoA. Pyruvate + CoA + NAD+ <=> Acetyl-CoA + CO2 + NADH + H+ (R00209, EC 1.2.1.104). Catalysed by pyruvate dehydrogenase E1 component: aceE (WHN02_25255); dihydrolipoyl dehydrogenase: lpdA; pyruvate dehydrogenase E2 component (dihydrolipoyllysine-residue acetyltransferase): sucB (WHN02_24880).
  Pyruvate => Acetyl-CoA. 2 Reduced ferredoxin + Acetyl-CoA + CO2 + 2 H+ <=> 2 Oxidized ferredoxin + Pyruvate + CoA (R01196, EC 1.2.7.11). Catalysed by 2-oxoglutarate/2-oxoacid ferredoxin oxidoreductase subunit beta: WHN02_07905.
  3-Methyl-2-oxobutanoic acid => 2-Methylpropanoyl-CoA. 3-Methyl-2-oxobutanoic acid + CoA + NAD+ <=> 2-Methylpropanoyl-CoA + CO2 + NADH + H+ (R01210, EC 1.2.1.25). Catalysed by 2-oxoisovalerate dehydrogenase E1 component subunit alpha: pdhA (WHN02_05395), pdhA (WHN02_18195); 2-oxoisovalerate dehydrogenase E1 component subunit beta: WHN02_05390; dihydrolipoyl dehydrogenase: lpdA.
  (S)-3-Methyl-2-oxopentanoic acid => (S)-2-Methylbutanoyl-CoA. (S)-3-Methyl-2-oxopentanoic acid + CoA + NAD+ <=> (S)-2-Methylbutanoyl-CoA + CO2 + NADH + H+ (R03171, EC 1.2.1.25). Catalysed by 2-oxoisovalerate dehydrogenase E1 component subunit alpha: pdhA; 2-oxoisovalerate dehydrogenase E1 component subunit beta: WHN02_05390; dihydrolipoyl dehydrogenase: lpdA.
  alpha-Isopropylmalate => (2R,3S)-3-Isopropylmalate. (2R,3S)-3-Isopropylmalate <=> alpha-Isopropylmalate (R10170, EC 4.2.1.33). Catalysed by 3-isopropylmalate/(R)-2-methylmalate dehydratase large subunit: leuC; 3-isopropylmalate/(R)-2-methylmalate dehydratase small subunit: leuD.
  4-Methyl-2-oxopentanoate => 3-Methylbutanoyl-CoA. 4-Methyl-2-oxopentanoate + CoA + NAD+ <=> 3-Methylbutanoyl-CoA + CO2 + NADH + H+ (R01651, EC 1.2.1.25). Catalysed by 2-oxoisovalerate dehydrogenase E1 component subunit alpha: pdhA; 2-oxoisovalerate dehydrogenase E1 component subunit beta: WHN02_05390; dihydrolipoyl dehydrogenase: lpdA.
  2-(2'-Methylthio)ethylmalic acid <=> 3-(2'-Methylthio)ethylmalic acid (R08620, EC 4.2.1.170). Catalysed by 3-isopropylmalate/(R)-2-methylmalate dehydratase large subunit: leuC.
  2-(3'-Methylthio)propylmalic acid <=> 3-(3'-Methylthio)propylmalic acid (R08624, EC 4.2.1.170). Catalysed by 3-isopropylmalate/(R)-2-methylmalate dehydratase large subunit: leuC.
  2-(4'-Methylthio)butylmalic acid <=> 3-(4'-Methylthio)butylmalic acid (R08628, EC 4.2.1.170). Catalysed by 3-isopropylmalate/(R)-2-methylmalate dehydratase large subunit: leuC.
  2-(5'-Methylthio)pentylmalic acid <=> 3-(5'-Methylthio)pentylmalic acid (R08634, EC 4.2.1.170). Catalysed by 3-isopropylmalate/(R)-2-methylmalate dehydratase large subunit: leuC.
  2-(6'-Methylthio)hexylmalic acid <=> 3-(6'-Methylthio)hexylmalic acid (R08641, EC 4.2.1.170). Catalysed by 3-isopropylmalate/(R)-2-methylmalate dehydratase large subunit: leuC.
  2-(7'-Methylthio)heptylmalic acid <=> 3-(7'-Methylthio)heptylmalic acid (R08645, EC 4.2.1.170). Catalysed by 3-isopropylmalate/(R)-2-methylmalate dehydratase large subunit: leuC.

[Modules complete in this genome]
  Valine/isoleucine biosynthesis, pyruvate => valine / 2-oxobutanoate => isoleucine (M00019)
  Ornithine biosynthesis, glutamate => ornithine (M00028)
  Citrate cycle, second carbon oxidation, 2-oxoglutarate => oxaloacetate (M00011)
  Leucine biosynthesis, 2-oxoisovalerate => 2-oxoisocaproate (M00432)
  Pyruvate oxidation, pyruvate => acetyl-CoA (M00307)
